# Cardiolipin Biosynthesis CL(i-12:0/i-12:0/13:0/a-17:0) (SMP0430972)

Organism: Mus musculus
Category: Metabolite Pathway / Metabolic

## Description
Cardiolipin (CL) is an important component of the inner mitochondrial membrane where it constitutes about 20% of the total lipid composition. It is essential for the optimal function of numerous enzymes that are involved in mitochondrial energy metabolism (Wikipedia). Cardiolipin biosynthesis occurs mainly in the mitochondria, but there also exists an alternative synthesis route for CDP-diacylglycerol that takes place in the endoplasmic reticulum. This second route may supplement this pathway. All membrane-localized enzymes are coloured dark green in the image. First, dihydroxyacetone phosphate (or glycerone phosphate) from glycolysis is used by the cytosolic enzyme glycerol-3-phosphate dehydrogenase [NAD(+)] to synthesize sn-glycerol 3-phosphate. Second, the mitochondrial outer membrane enzyme glycerol-3-phosphate acyltransferase esterifies an acyl-group to the sn-1 position of sn-glycerol 3-phosphate to form 1-acyl-sn-glycerol 3-phosphate (lysophosphatidic acid or LPA). Third, the enzyme 1-acyl-sn-glycerol-3-phosphate acyltransferase converts LPA into phosphatidic acid (PA or 1,2-diacyl-sn-glycerol 3-phosphate) by esterifying an acyl-group to the sn-2 position of the glycerol backbone. PA is then transferred to the inner mitochondrial membrane to continue cardiolipin synthesis. Fourth, magnesium-dependent phosphatidate cytidylyltransferase catalyzes the conversion of PA into CDP-diacylglycerol. Fifth, CDP-diacylglycerol--glycerol-3-phosphate 3-phosphatidyltransferase synthesizes phosphatidylglycerophosphate (PGP). Sixth, phosphatidylglycerophosphatase and protein-tyrosine phosphatase dephosphorylates PGP to form phosphatidylglycerol (PG). Last, cardiolipin synthase catalyzes the synthesis of cardiolipin by transferring a phosphatidyl group from a second CDP-diacylglycerol to PG. It requires a divalent metal cation cofactor.

## Reactions among these elements
1. Dihydroxyacetone phosphate + NADH => Glycerol 3-phosphate + NAD; enzyme: Glycerol-3-phosphate dehydrogenase [NAD(+)], cytoplasmic (Gpd1)
2. Isododecanoyl-CoA + Glycerol 3-phosphate => Coenzyme A + LysoPA(i-12:0/0:0); enzyme: Glycerol-3-phosphate acyltransferase
3. LysoPA(i-12:0/0:0) + Isododecanoyl-CoA => PA(i-12:0/i-12:0) + Coenzyme A; enzyme: 1-Acyl-sn-glycerol-3-phosphate acyltransferase epsilon
4. Cytidine triphosphate + PA(i-12:0/i-12:0) => Pyrophosphate + CDP-DG(i-12:0/i-12:0); enzyme: Phosphatidate cytidylyltransferase 2
5. CDP-DG(i-12:0/i-12:0) + Glycerol 3-phosphate => PGP(i-12:0/i-12:0) + Cytidine monophosphate; enzyme: CDP-diacylglycerol--glycerol-3-phosphate 3-phosphatidyltransferase, mitochondrial

## Proteins
Glycerol-3-phosphate dehydrogenase [NAD(+)], cytoplasmic (Gpd1, P13707); Glycerol-3-phosphate dehydrogenase [NAD(+)], cytoplasmic (Gpd1, Q5DTS5); 1-Acyl-sn-glycerol-3-phosphate acyltransferase epsilon (Agpat5, Q9D1E8); 1-acyl-sn-glycerol-3-phosphate acyltransferase epsilon (Agpat5, Q8CGN6); Phosphatidate cytidylyltransferase 2 (Cds2, Q99L43); Phosphatidate cytidylyltransferase 2 (Cds2, Q6NSU1); CDP-diacylglycerol--glycerol-3-phosphate 3-phosphatidyltransferase, mitochondrial (Pgs1, Q8BHF7); CDP-diacylglycerol--glycerol-3-phosphate 3-phosphatidyltransferase, mitochondrial (Pgs1, Q8R4R7); Phosphatidylglycerophosphatase and protein-tyrosine phosphatase 1 (Ptpmt1, Q66GT5); Phosphatidylglycerophosphatase and protein-tyrosine phosphatase 1 (Ptpmt1, Q9D622); Glycerol-3-phosphate acyltransferase; Cardiolipin synthase

## Genes in the diagram
Gpam, Crls1

## Metabolites
CDP-DG(i-12:0/i-12:0); Coenzyme A; Cytidine monophosphate; Cytidine triphosphate; Dihydroxyacetone phosphate; Glycerol 3-phosphate; Hydrogen Ion; Isododecanoyl-CoA; LysoPA(i-12:0/0:0); NAD; NADH; PA(i-12:0/i-12:0); PG(16:0/16:0); PGP(i-12:0/i-12:0); Phosphate; Pyrophosphate; Water

## References
PMID 3027100, PMID 3755721, PMID 3015943, PMID 1721057, PMID 16682971, PMID 16141072